Nucleotides in Saccharomyces cerevisiae S288C
Subsystem of Results_151012_glucose_0.25_iMM904_NADcorrected_1127_FTHFLm (tlawrence3/Tasmanian-Devil), a genome-scale metabolic model of Saccharomyces cerevisiae S288C. It holds 3 reactions and 3 genes.
The model file names no subsystems; reactions are grouped by the subsystem or pathway that their identifiers have in BiGG, VMH, KEGG or MetaCyc, so a group may be only a fragment of its pathway.

1. Adentylate kinase  GTP, EC 2.7.4.10, 2.7.4.4
   AMP + GTP <-> ADP + GDP  (mitochondrion)
   Genes: ADK2 [YER170W]

2. Adenosine monophosphate deaminase, EC 3.5.4.17, 3.5.4.6
   AMP + H2O + H -> IMP + Ammonium  (cytosol)
   Genes: AMD1 [YML035C]

3. Sulfate adenylyltransferase, EC 2.7.7.4
   ATP + H + Sulfate -> Adenosine 5 phosphosulfate + Diphosphate  (cytosol)
   Genes: MET3 [YJR010W]